Exchange and demand reactions in an organism or community that the file does not name
Subsystem of Tepidimicrobiaceae_MAG_03__testmultiplegenomes_RAST_fbamodel_SEED_model (TheMEMOLab/SalmonMicrobialGenomeAtlas_SMGA), a genome-scale metabolic model of an organism or community that the file does not name. It holds 107 reactions.

Boundary reactions, extracellular_0, both ways: H+; Fumarate; Succinate; L-methionine R-oxide; Pb; ARSENOBETAINE; L-alanylglycine; ala-L-Thr-L; ala-L-glu-L; Cd2+; Cbl; L-Glutamate; Na+; Cu2+; L-Leucine; chromate; Cys-Gly; L-Arginine; Ornithine; Ni2+; K+; Gly-Met; Phosphate; L-Methionine; Zn2+; ala-L-asp-L; Gly-Phe; Spermidine; D-Methionine; L-Aspartate; Gly-Cys; Putrescine; XAN; Gly-Gln; Riboflavin; Glycine; Mg; Fe2+; Gly-Tyr; fe3; BET; L-Methionine S-oxide; Hg2+; Ala-Leu; D-Malate; gly-asp-L; D-Glucose; D-Ribose; gly-pro-L; Gly-Leu; L-Isoleucine; BIOT; Mn2+; O2; Vitamin B12; gly-glu-L; Ala-Gln; Uracil; met-L-ala-L; L-Valine; gly-asn-L; Methanol; Ala-His; L-Lysine; Calomide; Ala-Ala; Enterobactin; Fe-enterochlin; CO2; Methane; H2; H2O; L-Threonine; PAN; L-Serine; L-Alanine; Heme; L-Histidine; Niacin; L-Tyrosine; L-Tryptophan; S-Adenosyl-L-methionine; L-Cysteine; L-Glutamine; L-Phenylalanine; Thiamin; Pyridoxal; Folate; L-Asparagine; L-Proline; L-Lactate; meso-2,6-Diaminopimelate; Nitrate; D-Arabinose; Cl-; Co2+; Sulfate; Dephospho-CoA; Ca2+; GTP; ddca; 1,2-Diacyl-sn-glycerol dioctadecanoyl; Myristic acid; Thymidine; NADP.

Boundary reactions, cytosol_0, both ways: 4-5-dihydroxy-2-3-pentanedione; Biomass.